One subsystem of KBase model GCF_000069185.1, a genome-scale metabolic model of Mycobacteroides abscessus ATCC 19977: 7 reactions and 49 genes.
The model file names no subsystems; reactions are grouped by the subsystem or pathway that their identifiers have in BiGG, VMH, KEGG or MetaCyc, so a group may be only a fragment of its pathway.

reaction | equation | compartment | EC | gene rule | PMID
(S)-3-Hydroxybutanoyl-CoA:NAD+ oxidoreductase | NAD + (S)-3-Hydroxybutyryl-CoA <-> NADH + H+ + Acetoacetyl-CoA | cytosol | 1.1.1.211, 1.1.1.35 | MAB_RS03990 and MAB_RS20755 and MAB_RS03980 and MAB_RS04465 | -
Acetyl-CoA:acetyl-CoA C-acetyltransferase | 2 Acetyl-CoA <-> CoA + Acetoacetyl-CoA | cytosol | 2.3.1.9 | MAB_RS04460 or (MAB_RS05210 and MAB_RS07550 and MAB_RS14980 and fadA6 and MAB_RS17525 and MAB_RS04725 and MAB_RS22500 and MAB_RS02055 and MAB_RS09540 and MAB_RS06205 and MAB_RS04395) or (MAB_RS05210 and MAB_RS19385 and MAB_RS07550 and fadA6 and MAB_RS17525 and MAB_RS22500 and MAB_RS06205 and MAB_RS04725 and MAB_RS10450) | -
acyl-CoA dehydrogenase (octanoyl-CoA) | NADH + H+ + (2E)-Octenoyl-CoA -> NAD + Octanoyl-CoA | cytosol | - | MAB_RS12215 and MAB_RS17685 and MAB_RS14960 and MAB_RS18150 and MAB_RS21980 and MAB_RS03160 | -
acyl-CoA dehydrogenase (tetradecanoyl-CoA) | NADH + H+ + (2E)-Tetradecenoyl-CoA -> NAD + Myristoyl-CoA | cytosol | - | MAB_RS12215 and MAB_RS17685 and MAB_RS14960 and MAB_RS18150 and MAB_RS21980 and MAB_RS03160 | -
(S)-3-Hydroxybutanoyl-CoA 3-epimerase | (S)-3-Hydroxybutyryl-CoA <-> (R)-3-Hydroxybutanoyl-CoA | cytosol | 5.1.2.3 | MAB_RS04465 | -
(S)-3-Hydroxybutanoyl-CoA hydro-lyase | (S)-3-Hydroxybutyryl-CoA <-> H2O + Crotonyl-CoA | cytosol | 4.2.1.-, 4.2.1.17, 4.2.1.55 | MAB_RS16990 and MAB_RS04730 and MAB_RS12565 and MAB_RS05115 and MAB_RS22445 and MAB_RS04380 and MAB_RS16625 and MAB_RS23225 and MAB_RS04390 and MAB_RS10530 and MAB_RS19540 and MAB_RS13890 and MAB_RS17150 and MAB_RS15835 and MAB_RS21110 and MAB_RS07705 and MAB_RS23135 and MAB_RS19550 and MAB_RS01740 and MAB_RS05005 and MAB_RS04740 | -
Butanoyl-CoA:oxygen 2-oxidoreductase | Crotonyl-CoA + FADH2 -> FAD + H+ + Butyryl-CoA | cytosol | 1.3.3.6, 1.3.8.1, 1.3.99.- | MAB_RS10650 and MAB_RS22975 and MAB_RS10555 and MAB_RS05580 | -

Genes: MAB_RS03990, MAB_RS20755, MAB_RS03980, MAB_RS04465, MAB_RS04460, MAB_RS05210, MAB_RS07550, MAB_RS14980, fadA6, MAB_RS17525, MAB_RS04725, MAB_RS22500, MAB_RS02055, MAB_RS09540, MAB_RS06205, MAB_RS04395, MAB_RS19385, MAB_RS10450, MAB_RS12215, MAB_RS17685, MAB_RS14960, MAB_RS18150, MAB_RS21980, MAB_RS03160, MAB_RS10650, MAB_RS22975, MAB_RS10555, MAB_RS05580, MAB_RS16990, MAB_RS04730, MAB_RS12565, MAB_RS05115, MAB_RS22445, MAB_RS04380, MAB_RS16625, MAB_RS23225, MAB_RS04390, MAB_RS10530, MAB_RS19540, MAB_RS13890, MAB_RS17150, MAB_RS15835, MAB_RS21110, MAB_RS07705, MAB_RS23135, MAB_RS19550, MAB_RS01740, MAB_RS05005, MAB_RS04740

Subsystem: Fatty Acid Degradation